One subsystem of PC (cumbof/muODE), a genome-scale metabolic model of an organism or community that the file does not name: 42 reactions and 2 genes.

- D-Glucose + ATP -> H+ + ADP + D-glucose-6-phosphate in the cytosol. ATP:D-glucose 6-phosphotransferase (EC 2.7.1.1, 2.7.1.2), encoded by CP102288_1_376.
- Glucose-1-phosphate <-> D-glucose-6-phosphate in the cytosol. alpha-D-Glucose 1-phosphate 1,6-phosphomutase (EC 5.4.2.2), encoded by CP102288_1_566.
- D-Glucose + ITP -> H+ + D-glucose-6-phosphate + IDP in the cytosol. ITP:D-glucose 6-phosphotransferase (EC 2.7.1.1, 2.7.1.2), encoded by CP102288_1_376.
- ATP + D-Fructose -> H+ + ADP + D-fructose-6-phosphate in the cytosol. ATP:D-fructose 6-phosphotransferase (EC 2.7.1.1, 2.7.1.2), encoded by CP102288_1_376.
- ITP + D-Fructose -> H+ + IDP + D-fructose-6-phosphate in the cytosol. ITP:D-fructose 6-phosphotransferase (EC 2.7.1.1, 2.7.1.2), encoded by CP102288_1_376.
- Ribose 1-phosphate <-> ribose-5-phosphate in the cytosol. D-Ribose 1,5-phosphomutase (EC 5.4.2.2), encoded by CP102288_1_566.
- D-Glucose + dATP -> H+ + D-glucose-6-phosphate + dADP in the cytosol. dATP:D-glucose 6-phosphotransferase (EC 2.7.1.1, 2.7.1.2), encoded by CP102288_1_376.
- D-Fructose + dATP -> H+ + D-fructose-6-phosphate + dADP in the cytosol. dATP:D-fructose 6-phosphotransferase (EC 2.7.1.1, 2.7.1.2), encoded by CP102288_1_376.
- ATP + D-Mannose -> H+ + ADP + D-mannose-6-phosphate in the cytosol. ATP:D-mannose 6-phosphotransferase (EC 2.7.1.1, 2.7.1.2), encoded by CP102288_1_376.
- ITP + D-Mannose -> H+ + IDP + D-mannose-6-phosphate in the cytosol. ITP:D-mannose 6-phosphotransferase (EC 2.7.1.1, 2.7.1.2), encoded by CP102288_1_376.
- dATP + D-Mannose -> H+ + D-mannose-6-phosphate + dADP in the cytosol. dATP:D-mannose 6-phosphotransferase (EC 2.7.1.1, 2.7.1.2), encoded by CP102288_1_376.
- beta-D-Glucose + ATP -> H+ + ADP + beta-D-Glucose 6-phosphate in the cytosol. ATP:beta-D-glucose 6-phosphotransferase (EC 2.7.1.1, 2.7.1.2), encoded by CP102288_1_376.
- Glucose-1-phosphate <-> beta-D-Glucose 6-phosphate in the cytosol. alpha-D-glucose 1,6-phosphomutase (EC 5.4.2.2), encoded by CP102288_1_566.
- ATP + GLUM -> H+ + ADP + D-Glucosamine phosphate in the cytosol. ATP:D-glucosamine 6-phosphotransferase (EC 2.7.1.1, 2.7.1.2), encoded by CP102288_1_376.
- ITP + GLUM -> H+ + IDP + D-Glucosamine phosphate in the cytosol. ITP:D-glucosamine 6-phosphotransferase (EC 2.7.1.1, 2.7.1.2), encoded by CP102288_1_376.
- dATP + GLUM -> H+ + D-Glucosamine phosphate + dADP in the cytosol. dATP:D-glucosamine 6-phosphotransferase (EC 2.7.1.1, 2.7.1.2), encoded by CP102288_1_376.
- ATP + D-Hexose -> ADP + D-Hexose 6-phosphate in the cytosol. ATP:D-hexose 6-phosphotransferase (EC 2.7.1.1, 2.7.1.2), encoded by CP102288_1_376.
- ITP + D-Hexose -> IDP + D-Hexose 6-phosphate in the cytosol. ITP:D-hexose 6-phosphotransferase (EC 2.7.1.1, 2.7.1.2), encoded by CP102288_1_376.
- dATP + D-Hexose -> dADP + D-Hexose 6-phosphate in the cytosol. dATP:D-hexose 6-phosphotransferase (EC 2.7.1.1, 2.7.1.2), encoded by CP102288_1_376.
- ATP + Sorbitol -> H+ + ADP + Sorbitol 6-phosphate in the cytosol. ATP:D-hexose 6-phosphotransferase (EC 2.7.1.1, 2.7.1.2), encoded by CP102288_1_376.
- ITP + Sorbitol -> H+ + IDP + Sorbitol 6-phosphate in the cytosol. ITP:D-hexose 6-phosphotransferase (EC 2.7.1.1, 2.7.1.2), encoded by CP102288_1_376.
- dATP + Sorbitol -> H+ + dADP + Sorbitol 6-phosphate in the cytosol. dATP:D-hexose 6-phosphotransferase (EC 2.7.1.1, 2.7.1.2), encoded by CP102288_1_376.
- alpha-D-Hexose 1-phosphate <-> alpha-D-Hexose 6-phosphate in the cytosol. alpha-D-Hexose 1-phosphate 1,6-phosphomutase (EC 5.4.2.2), encoded by CP102288_1_566.
- ITP + ALPHA-D-GLUCOSE -> H+ + IDP + 6-O-phosphonato-alpha-D-glucopyranose in the cytosol. ITP:D-glucose 6-phosphotransferase (EC 2.7.1.1, 2.7.1.2), encoded by CP102288_1_376.
- beta-D-Glucose + ITP -> H+ + IDP + beta-D-Glucose 6-phosphate in the cytosol. ITP:D-glucose 6-phosphotransferase (EC 2.7.1.1, 2.7.1.2), encoded by CP102288_1_376.
- ATP + D-Fructose -> H+ + ADP + 6-O-phosphonato-beta-D-fructofuranose in the cytosol. ATP:D-fructose 6-phosphotransferase (EC 2.7.1.1, 2.7.1.2), encoded by CP102288_1_376.
- ITP + D-Fructose -> H+ + IDP + 6-O-phosphonato-beta-D-fructofuranose in the cytosol. ITP:D-fructose 6-phosphotransferase (EC 2.7.1.1, 2.7.1.2), encoded by CP102288_1_376.
- Ribose 1-phosphate <-> alpha-D-Ribose 5-phosphate in the cytosol. D-Ribose 1,5-phosphomutase (EC 5.4.2.2), encoded by CP102288_1_566.
- dATP + ALPHA-D-GLUCOSE -> H+ + dADP + 6-O-phosphonato-alpha-D-glucopyranose in the cytosol. dATP:D-glucose 6-phosphotransferase (EC 2.7.1.1, 2.7.1.2), encoded by CP102288_1_376.
- beta-D-Glucose + dATP -> H+ + dADP + beta-D-Glucose 6-phosphate in the cytosol. dATP:D-glucose 6-phosphotransferase (EC 2.7.1.1, 2.7.1.2), encoded by CP102288_1_376.
- D-Fructose + dATP -> H+ + dADP + 6-O-phosphonato-beta-D-fructofuranose in the cytosol. dATP:D-fructose 6-phosphotransferase (EC 2.7.1.1, 2.7.1.2), encoded by CP102288_1_376.
- ATP + ALPHA-D-MANNOSE -> H+ + ADP + D-mannose-6-phosphate in the cytosol. ATP:D-mannose 6-phosphotransferase (EC 2.7.1.1, 2.7.1.2), encoded by CP102288_1_376.
- ATP + beta-D-Mannose -> H+ + ADP + D-mannose-6-phosphate in the cytosol. ATP:D-mannose 6-phosphotransferase (EC 2.7.1.1, 2.7.1.2), encoded by CP102288_1_376.
- ITP + ALPHA-D-MANNOSE -> H+ + IDP + D-mannose-6-phosphate in the cytosol. ITP:D-mannose 6-phosphotransferase (EC 2.7.1.1, 2.7.1.2), encoded by CP102288_1_376.
- ITP + beta-D-Mannose -> H+ + IDP + D-mannose-6-phosphate in the cytosol. ITP:D-mannose 6-phosphotransferase (EC 2.7.1.1, 2.7.1.2), encoded by CP102288_1_376.
- dATP + ALPHA-D-MANNOSE -> H+ + D-mannose-6-phosphate + dADP in the cytosol. dATP:D-mannose 6-phosphotransferase (EC 2.7.1.1, 2.7.1.2), encoded by CP102288_1_376.
- dATP + beta-D-Mannose -> H+ + D-mannose-6-phosphate + dADP in the cytosol. dATP:D-mannose 6-phosphotransferase (EC 2.7.1.1, 2.7.1.2), encoded by CP102288_1_376.
- ATP + ALPHA-D-GLUCOSE -> H+ + ADP + 6-O-phosphonato-alpha-D-glucopyranose in the cytosol. ATP:alpha-D-glucose 6-phosphotransferase (EC 2.7.1.1, 2.7.1.2), encoded by CP102288_1_376.
- ATP + beta-D-Glucosamine -> H+ + ADP + D-Glucosamine phosphate in the cytosol. ATP:D-glucosamine 6-phosphotransferase (EC 2.7.1.1, 2.7.1.2), encoded by CP102288_1_376.
- ITP + beta-D-Glucosamine -> H+ + IDP + D-Glucosamine phosphate in the cytosol. ITP:D-glucosamine 6-phosphotransferase (EC 2.7.1.1, 2.7.1.2), encoded by CP102288_1_376.
- dATP + beta-D-Glucosamine -> H+ + D-Glucosamine phosphate + dADP in the cytosol. dATP:D-glucosamine 6-phosphotransferase (EC 2.7.1.1, 2.7.1.2), encoded by CP102288_1_376.
- ATP + FRUCTOSE -> H+ + ADP + 6-O-phosphonato-beta-D-fructofuranose in the cytosol. ATP:D-fructose 6-phosphotransferase (EC 2.7.1.1, 2.7.1.2), encoded by CP102288_1_376.

Subsystem: glucose and glucose-1-phosphate degradation